Lactobacillus delbrueckii subsp. lactis strain KCCM 34717 (Tjmoutinho/Lactobacillus): Glycolysis / Gluconeogenesis
Organism: Lactobacillus delbrueckii subsp. lactis
19 reactions and 21 genes.
The model file names no subsystems; reactions are grouped by the subsystem or pathway that their identifiers have in BiGG, VMH, KEGG or MetaCyc, so a group may be only a fragment of its pathway.

- ATP + Oxaloacetate -> ADP + CO2 + Phosphoenolpyruvate in the cytosol. ATP:oxaloacetate carboxy-lyase (transphosphorylating;phosphoenolpyruvate-forming) (EC 4.1.1.49), encoded by 29397_._15_._peg_._1023 or 29397_._15_._peg_._1024.
- Oxaloacetate + ITP <-> CO2 + Phosphoenolpyruvate + IDP in the cytosol. ITP:oxaloacetate carboxy-lyase (adding ITP; phosphoenolpyruvate-forming) (EC 4.1.1.32), encoded by 29397_._15_._peg_._1016.
- ATP + Pyruvate <-> ADP + Phosphoenolpyruvate + H+ in the cytosol. ATP:pyruvate 2-O-phosphotransferase (EC 2.7.1.40), encoded by 29397_._15_._peg_._993.
- 2-Phospho-D-glycerate <-> H2O + Phosphoenolpyruvate in the cytosol. 2-phospho-D-glycerate hydro-lyase (phosphoenolpyruvate-forming) (EC 4.2.1.11), encoded by 29397_._15_._peg_._571.
- H2O + Salicin-6P -> beta-D-Glucose 6-phosphate + Saligenin in the cytosol. Salicin 6-phosphate glucohydrolase (EC 3.2.1.86), encoded by 29397_._15_._peg_._1537 or 29397_._15_._peg_._1537.
- beta-D-Glucose 6-phosphate <-> D-fructose-6-phosphate in the cytosol. beta-D-Glucose 6-phosphate ketol-isomerase (EC 5.3.1.9), encoded by 29397_._15_._peg_._1133.
- ATP + beta-D-Glucose <-> ADP + H+ + beta-D-Glucose 6-phosphate in the cytosol. ATP:beta-D-glucose 6-phosphotransferase (EC 2.7.1.1, 2.7.1.2), encoded by 29397_._15_._peg_._1730.
- D-glucose-6-phosphate <-> beta-D-Glucose 6-phosphate in the cytosol. alpha-D-Glucose 6-phosphate ketol-isomerase (EC 5.1.3.15, 5.3.1.9), encoded by 29397_._15_._peg_._1133.
- NAD + Phosphate + Glyceraldehyde3-phosphate <-> NADH + H+ + 1,3-Bisphospho-D-glycerate in the cytosol. D-Glyceraldehyde-3-phosphate:NAD+ oxidoreductase(phosphorylating) (EC 1.2.1.12, 1.2.1.59), encoded by 29397_._15_._peg_._1185.
- ATP + 3-Phosphoglycerate <-> ADP + 1,3-Bisphospho-D-glycerate in the cytosol. ATP:3-phospho-D-glycerate 1-phosphotransferase (EC 2.7.2.3), encoded by 29397_._15_._peg_._1184.
- H+ + 1,3-Bisphospho-D-glycerate <-> DPG in the cytosol. 3-phospho-D-glycerate 1,2-phosphomutase (EC 5.4.2.1, 5.4.2.4), encoded by 29397_._15_._peg_._89.
- Oxaloacetate + GTP -> CO2 + GDP + Phosphoenolpyruvate in the cytosol. GTP:oxaloacetate carboxy-lyase (adding GTP;phosphoenolpyruvate-forming) (EC 4.1.1.32), encoded by 29397_._15_._peg_._1016.
- NAD + L-Lactate <-> NADH + Pyruvate + H+ in the cytosol. (S)-Lactate:NAD+ oxidoreductase (EC 1.1.1.27), encoded by (29397_._15_._peg_._1729 or 29397_._15_._peg_._1750) or (29397_._15_._peg_._1729 or 29397_._15_._peg_._1750).
- Glyceraldehyde3-phosphate <-> Glycerone-phosphate in the cytosol. D-glyceraldehyde-3-phosphate aldose-ketose-isomerase (EC 5.3.1.1), encoded by 29397_._15_._peg_._1183.
- H2O + Arbutin-6P -> Quinol + beta-D-Glucose 6-phosphate in the cytosol. Arbutin 6-phosphate glucohydrolase (EC 3.2.1.86), encoded by 29397_._15_._peg_._1537 or 29397_._15_._peg_._1537.
- 2-Phospho-D-glycerate <-> 3-Phosphoglycerate in the cytosol. 2-Phospho-D-glycerate 2,3-phosphomutase (EC 5.4.2.1, 5.4.2.11, 5.4.2.12), encoded by 29397_._15_._peg_._137 or 29397_._15_._peg_._1591 or 29397_._15_._peg_._2214.
- NAD + Ethanol <-> NADH + H+ + Acetaldehyde in the cytosol. Ethanol:NAD+ oxidoreductase (EC 1.1.1.1, 1.1.1.71), encoded by (29397_._15_._peg_._160 or 29397_._15_._peg_._916) or (29397_._15_._peg_._160 or 29397_._15_._peg_._916).
- Glucose-1-phosphate <-> D-glucose-6-phosphate in the cytosol. alpha-D-Glucose 1-phosphate 1,6-phosphomutase (EC 5.4.2.2, 5.4.2.5), encoded by 29397_._15_._peg_._1649.
- D-Glucose <-> beta-D-Glucose in the cytosol. D-glucose 1-epimerase (EC 5.1.3.3), encoded by 29397_._15_._peg_._108.